KBase model GCF_001021045.1: Histidine metabolism
Organism: Corynebacterium testudinoris
15 reactions and 20 genes.
The model file names no subsystems; reactions are grouped by the subsystem or pathway that their identifiers have in BiGG, VMH, KEGG or MetaCyc, so a group may be only a fragment of its pathway.

1. 5-Amino-2-oxopentanoate:2-oxoglutarate aminotransferase, EC 2.6.1.9
   2-Oxoglutarate + L-histidinol-phosphate <-> L-Glutamate + imidazole acetol-phosphate  (cytosol)
   Genes: CTEST_RS08640 and CTEST_RS00825
   KEGG R03243

2. N-Formimino-L-glutamate formiminohydrolase, EC 3.5.3.8
   L-Glutamate + Formamide -> H2O + N-Formimino-L-glutamate  (cytosol)
   Genes: CTEST_RS05010
   KEGG R02285

3. 1-(5-phospho-D-ribosyl)-ATP:diphosphate phospho-alpha-D-ribosyl-transferase, EC 2.4.2.17
   ATP + PRPP -> PPi + H+ + Phosphoribosyl-ATP  (cytosol)
   Genes: CTEST_RS06600
   KEGG R01071

4. Phosphoribosyl-ATP pyrophosphohydrolase, EC 3.6.1.31
   H2O + Phosphoribosyl-ATP -> PPi + 2 H+ + Phosphoribosyl-AMP  (cytosol)
   Genes: CTEST_RS08595 and CTEST_RS06605 and CTEST_RS06610
   KEGG R04035

5. 1-(5-phospho-D-ribosyl)-AMP 1,6-hydrolase, EC 3.5.4.19
   H2O + Phosphoribosyl-AMP <-> phosphoribosylformiminoaicar-phosphate  (cytosol)
   Genes: CTEST_RS08595 and CTEST_RS06610 and CTEST_RS06605
   KEGG R04037

6. N-(5'-Phospho-D-ribosylformimino)-5-amino-1- (5''-phospho-D-ribosyl)-4-imidazolecarboxamide ketol-isomerase, EC 5.3.1.16
   H+ + phosphoribosylformiminoaicar-phosphate <-> phosphoribulosylformimino-AICAR-phosphate  (cytosol)
   Genes: CTEST_RS08610
   KEGG R04640

7. Imidazole-glycerol-3-phosphate synthase, EC 2.4.2.-, 4.1.3.-, 4.3.2.10
   L-Glutamine + phosphoribulosylformimino-AICAR-phosphate -> L-Glutamate + 2 H+ + D-erythro-imidazol-glycerol-phosphate + AICAR  (cytosol)
   Genes: CTEST_RS08615 and CTEST_RS08600
   KEGG R04558

8. D-erythro-1-(Imidazol-4-yl)glycerol 3-phosphate hydro-lyase, EC 4.2.1.19
   D-erythro-imidazol-glycerol-phosphate -> H2O + imidazole acetol-phosphate  (cytosol)
   Genes: CTEST_RS08635
   KEGG R03457

9. L-Histidinol-phosphate phosphohydrolase, EC 3.1.3.15
   H2O + L-histidinol-phosphate -> Phosphate + L-Histidinol  (cytosol)
   Genes: CTEST_RS08605 and CTEST_RS03305
   KEGG R03013

10. L-Histidinol:NAD+ oxidoreductase, EC 1.1.1.23
   NAD + L-Histidinol <-> NADH + H+ + L-Histidinal  (cytosol)
   Genes: CTEST_RS08645
   KEGG R03012

11. L-Histidinal:NAD+ oxidoreductase, EC 1.1.1.23
   H2O + NAD + L-Histidinal -> NADH + 2 H+ + L-Histidine  (cytosol)
   Genes: CTEST_RS08645
   KEGG R01163

12. L-histidine ammonia-lyase (urocanate-forming), EC 4.3.1.3
   L-Histidine -> NH3 + Urocanate  (cytosol)
   Genes: CTEST_RS05035
   KEGG R01168

13. 4,5-Dihydro-4-oxo-5-imidazolepropanoate hydro-lyase, EC 4.2.1.49
   H+ + 4-Imidazolone-5-propanoate <-> H2O + Urocanate  (cytosol)
   Genes: CTEST_RS05020
   KEGG R02914

14. 4-imidazolone-5-propanoate amidohydrolase, EC 3.5.2.7
   H2O + H+ + 4-Imidazolone-5-propanoate -> N-Formimino-L-glutamate  (cytosol)
   Genes: CTEST_RS05030
   KEGG R02288

15. Imidazole acetaldehyde:NAD+ oxidoreductase, EC 1.2.1.3
   H2O + NAD + Imidazole acetaldehyde -> NADH + 2 H+ + 4-Imidazoleacetate  (cytosol)
   Genes: CTEST_RS00900 and CTEST_RS00355 and CTEST_RS11945
   KEGG R04065

Genes: CTEST_RS08640, CTEST_RS00825, CTEST_RS05035, CTEST_RS06600, CTEST_RS08605, CTEST_RS03305, CTEST_RS08645, CTEST_RS08595, CTEST_RS06610, CTEST_RS06605, CTEST_RS08610, CTEST_RS05030, CTEST_RS08615, CTEST_RS08600, CTEST_RS00900, CTEST_RS00355, CTEST_RS11945, CTEST_RS05010, CTEST_RS05020, CTEST_RS08635